SRR9206505.asm1 (Gibbons-Lab/2021_microbiome_course_data): Membrane bioenergetics
Organism: an organism or community that the file does not name
4 reactions and 4 genes.
The model file names no subsystems; reactions are grouped by the subsystem or pathway that their identifiers have in BiGG, VMH, KEGG or MetaCyc, so a group may be only a fragment of its pathway.

1. FMN reductase  NADPH dependent
   FMN C17H19N4O9P + H+ + NADPH -> Flavin mononucleotide reduced C17H21N4O9P + NADP+  (cytosol)
   Genes: k141_3_6

2. Menaquinol oxidase  71 protons
   2 H+ [cytosol] + Menaquinol 7 [cytosol] + 0.5 O2 [cytosol] -> H2O [cytosol] + 2 H+ [extracellular space] + Menaquinone 7 [cytosol]
   Genes: k141_9_32

3. NADH dehydrogenase  Menaquinone 7  no proton
   H+ + Menaquinone 7 + NADH -> Menaquinol 7 + NAD+  (cytosol)
   Genes: k141_4_52

4. Nitrate reductase
   2 H+ [cytosol] + Menaquinol 7 [cytosol] + Nitrate [cytosol] -> H2O [cytosol] + 2 H+ [extracellular space] + Menaquinone 7 [cytosol] + Nitrite [cytosol]
   Genes: k141_66_52